One subsystem of ModelinRefCondition_dudp (SystemsBioinformatics/cbmpy), a genome-scale metabolic model of an organism or community that the file does not name: 10 reactions.
The model file names no subsystems; reactions are grouped by the subsystem or pathway that their identifiers have in BiGG, VMH, KEGG or MetaCyc, so a group may be only a fragment of its pathway.

reaction | equation | compartment | EC | gene rule | PMID
homoserine kinase | ATP + L-Homoserine => ADP + H+ + O-Phospho-L-homoserine | cytosol | 2.7.1.39 | - | -
threonine synthase | H2O + O-Phospho-L-homoserine => Phosphate + L-Threonine | cytosol | 4.2.3.1 | - | -
succinyl-diaminopimelate desuccinylase | H2O + N-Succinyl-LL-2,6-diaminoheptanedioate => LL-2,6-Diaminoheptanedioate + Succinate | cytosol | 3.5.1.18 | - | -
diaminopimelate epimerase | LL-2,6-Diaminoheptanedioate <=> meso-2,6-Diaminoheptanedioate | cytosol | 5.1.1.7 | - | -
diaminopimelate decarboxylase | H+ + meso-2,6-Diaminoheptanedioate => CO2 + L-Lysine | cytosol | 4.1.1.20 | - | -
lysine decarboxylase | H+ + L-Lysine => CO2 + 1,5-Diaminopentane | cytosol | 4.1.1.18 | - | -
succinyldiaminopimelate transaminase | 2-Oxoglutarate + N-Succinyl-LL-2,6-diaminoheptanedioate <=> L-Glutamate + N-Succinyl-2-L-amino-6-oxoheptanedioate | cytosol | 2.6.1.17 | - | -
dihydrodipicolinate synthase | Pyruvate + L-Aspartate 4-semialdehyde => H+ + 2 H2O + 2,3-Dihydrodipicolinate | cytosol | - | - | -
dihydrodipicolinate reductase (NADPH) | H+ + Nicotinamide adenine dinucleotide phosphate - reduced + 2,3-Dihydrodipicolinate => Nicotinamide adenine dinucleotide phosphate + 2,3,4,5-Tetrahydrodipicolinate | cytosol | 1.3.1.26 | - | -
tetrahydrodipicolinate succinylase | H2O + 2,3,4,5-Tetrahydrodipicolinate + Succinyl-CoA => Coenzyme A + N-Succinyl-2-L-amino-6-oxoheptanedioate | cytosol | 2.3.1.117 | - | -

Subsystem: Threonine and Lysine Metabolism